# Ribosome - Clostridioides difficile R20291
KEGG pathway cdl03010
Organism: Clostridioides difficile R20291 (Prokaryotes > Bacteria > Clostridia > Clostridioides)
Derived from the reference map by orthology, which does not show that the pathway is active here.
Class: Genetic Information Processing > Translation

## Genes
  16S_rRNA (16S_rRNA-1): 16S ribosomal RNA [K01977]
  16S_rRNA (16S_rRNA-2): 16S ribosomal RNA [K01977]
  16S_rRNA (16S_rRNA-3): 16S ribosomal RNA [K01977]
  16S_rRNA (16S_rRNA-4): 16S ribosomal RNA [K01977]
  16S_rRNA (16S_rRNA-5): 16S ribosomal RNA [K01977]
  16S_rRNA (16S_rRNA-6): 16S ribosomal RNA [K01977]
  16S_rRNA (16S_rRNA-7): 16S ribosomal RNA [K01977]
  16S_rRNA (16S_rRNA-8): 16S ribosomal RNA [K01977]
  16S_rRNA (16S_rRNA-9): 16S ribosomal RNA [K01977]
  23S_rRNA (23S_rRNA-1): 23S ribosomal RNA [K01980]
  23S_rRNA (23S_rRNA-10): 23S ribosomal RNA [K01980]
  23S_rRNA (23S_rRNA-2): 23S ribosomal RNA [K01980]
  23S_rRNA (23S_rRNA-3): 23S ribosomal RNA [K01980]
  23S_rRNA (23S_rRNA-4): 23S ribosomal RNA [K01980]
  23S_rRNA (23S_rRNA-5): 23S ribosomal RNA [K01980]
  23S_rRNA (23S_rRNA-6): 23S ribosomal RNA [K01980]
  23S_rRNA (23S_rRNA-7): 23S ribosomal RNA [K01980]
  23S_rRNA (23S_rRNA-8): 23S ribosomal RNA [K01980]
  23S_rRNA (23S_rRNA-9): 23S ribosomal RNA [K01980]
  5S_rRNA (5S_rRNA-1): 5S ribosomal RNA [K01985]
  5S_rRNA (5S_rRNA-2): 5S ribosomal RNA [K01985]
  5S_rRNA (5S_rRNA-3): 5S ribosomal RNA [K01985]
  5S_rRNA (5S_rRNA-4): 5S ribosomal RNA [K01985]
  5S_rRNA (5S_rRNA-5): 5S ribosomal RNA [K01985]
  5S_rRNA (5S_rRNA-6): 5S ribosomal RNA [K01985]
  5S_rRNA (5S_rRNA-7): 5S ribosomal RNA [K01985]
  5S_rRNA (5S_rRNA-8): 5S ribosomal RNA [K01985]
  CDR20291_0839: putative 30S ribosomal protein S1 [K02945]
  rpsB (CDR20291_2047): 30S ribosomal protein S2 [K02967]
  rpsC (CDR20291_0073): 30S ribosomal protein S3 [K02982]
  rpsD (CDR20291_0095): 30S ribosomal protein S4 [K02986]
  rpsE (CDR20291_0084): 30S ribosomal protein S5 [K02988]
  rpsF (CDR20291_3523): 30S ribosomal protein S6 [K02990]
  rpsG (CDR20291_0063): 30S ribosomal protein S7 [K02992]
  rpsH (CDR20291_0081): 30S ribosomal protein S8 [K02994]
  rpsI (CDR20291_0103): 30S ribosomal protein S9 [K02996]
  rpsJ (CDR20291_0066): 30S ribosomal protein S10 [K02946]
  rpsK (CDR20291_0094): 30S ribosomal protein S11 [K02948]
  rpsL (CDR20291_0062): 30S ribosomal protein S12 [K02950]
  rpsM (CDR20291_0093): 30S ribosomal protein S13 [K02952]
  rpsN (CDR20291_0080): 30S ribosomal protein S14 [K02954]
  rpsO (CDR20291_1157): 30S ribosomal protein S15 [K02956]
  rpsP (CDR20291_1093): 30S ribosomal protein S16 [K02959]
  rpsQ (CDR20291_0076): 30S ribosomal protein S17 [K02961]
  rpsR (CDR20291_3521): 30S ribosomal protein S18 [K02963]
  rpsS (CDR20291_0071): 30S ribosomal protein S19 [K02965]
  rpsT (CDR20291_2366): 30S ribosomal protein S20 [K02968]
  rpsU (CDR20291_2339): 30S ribosomal protein S21 [K02970]
  rplA (CDR20291_0056): 50S ribosomal protein L1 [K02863]
  rplB (CDR20291_0070): 50S ribosomal protein L2 [K02886]
  rplC (CDR20291_0067): 50S ribosomal protein L3 [K02906]
  rplD (CDR20291_0068): 50S ribosomal protein L4 [K02926]
  rplE (CDR20291_0079): 50S ribosomal protein L5 [K02931]
  rplF (CDR20291_0082): 50S ribosomal protein L6 [K02933]
  rplI (CDR20291_3517): 50S ribosomal protein L9 [K02939]
  rplJ (CDR20291_0057): 50S ribosomal protein L10 [K02864]
  rplK (CDR20291_0055): 50S ribosomal protein L11 [K02867]
  rplL (CDR20291_0058): 50S ribosomal protein L7/L12 [K02935]
  CDR20291_0102: 50S ribosomal protein L13 (pseudogene) [K02871]
  rplN (CDR20291_0077): 50S ribosomal protein L14 [K02874]
  rplO (CDR20291_0086): 50S ribosomal protein L15 [K02876]
  rplP (CDR20291_0074): 50S ribosomal protein L16 [K02878]
  rplQ (CDR20291_0097): 50S ribosomal protein L17 [K02879]
  rplR (CDR20291_0083): 50S ribosomal protein L18 [K02881]
  rplS (CDR20291_1097): 50S ribosomal protein L19 [K02884]
  rplT (CDR20291_0613): 50S ribosomal protein L20 [K02887]
  rplU (CDR20291_0998): 50S ribosomal protein L21 [K02888]
  rplV (CDR20291_0072): 50S ribosomal protein L22 [K02890]
  rplW (CDR20291_0069): 50S ribosomal protein L23 [K02892]
  rplX (CDR20291_0078): 50S ribosomal protein L24 [K02895]
  rpmA (CDR20291_1000): 50S ribosomal protein L27 [K02899]
  rpmB (CDR20291_2448): 50S ribosomal protein L28 [K02902]
  rpmC (CDR20291_0075): 50S ribosomal protein L29 [K02904]
  rpmD (CDR20291_0085): 50S ribosomal protein L30 [K02907]
  rpmE (CDR20291_3323): 50S ribosomal protein L31 [K02909]
  rpmF (CDR20291_1014): 50S ribosomal protein L32 [K02911]
  rpmG (CDR20291_0052): 50S ribosomal protein L33 [K02913]
  rpmH (CDR20291_3541): 50S ribosomal protein L34 [K02914]
  rpmI (CDR20291_0612): 50S ribosomal protein L35 [K02916]
  rpmJ (CDR20291_0092): 50S ribosomal protein L36 [K02919]
